One subsystem of AGORA2 Fusobacterium necrophorum subsp funduliforme 1 1 36S, a genome-scale metabolic model of Fusobacterium necrophorum subsp funduliforme 1 1 36S, version 2.01: 9 reactions and 8 genes.

- 2-deoxy-D-ribose 5-phosphate(2-) <=> Acetaldehyde + Glyceraldehyde 3-phosphate in the cytosol. 2-Deoxy-D-ribose-5-phosphate acetaldehyde-lyase (EC 4.1.2.4), encoded by Fusobacterium_necrophorum_subsp_funduliforme_1_1_36S__.RAST.CDS.342. MetaNetX MNXR50871.
- Glyceraldehyde 3-phosphate + Sedoheptulose 7-phosphate <=> D-Erythrose 4-phosphate + D-Fructose 6-phosphate in the cytosol. Transaldolase (EC 2.2.1.2), no gene assigned. KEGG R01827; MetaNetX MNXR104715.
- Sedoheptulose 1,7-bisphosphate <=> Dihydroxyacetone phosphate + D-Erythrose 4-phosphate in the cytosol. Sedoheptulose 1,7-bisphosphate D-glyceraldehyde-3-phosphate-lyase (EC 4.1.2.13), encoded by Fusobacterium_necrophorum_subsp_funduliforme_1_1_36S__.RAST.CDS.2112. MetaNetX MNXR2186.
- D-Erythrose 4-phosphate + D-xylulose 5-phosphate(2-) <=> D-Fructose 6-phosphate + Glyceraldehyde 3-phosphate in the cytosol. Transketolase (EC 2.2.1.1), encoded by Fusobacterium_necrophorum_subsp_funduliforme_1_1_36S__.RAST.CDS.160 or Fusobacterium_necrophorum_subsp_funduliforme_1_1_36S__.RAST.CDS.161. KEGG R01830; MetaNetX MNXR104869.
- alpha-D-Ribose 5-phosphate + D-xylulose 5-phosphate(2-) <=> Glyceraldehyde 3-phosphate + Sedoheptulose 7-phosphate in the cytosol. Transketolase (EC 2.2.1.1), encoded by Fusobacterium_necrophorum_subsp_funduliforme_1_1_36S__.RAST.CDS.160 or Fusobacterium_necrophorum_subsp_funduliforme_1_1_36S__.RAST.CDS.161. MetaNetX MNXR104868.
- ATP + Sedoheptulose 7-phosphate => ADP + proton + Sedoheptulose 1,7-bisphosphate in the cytosol. ATPSedoheptulose 7-phosphate 1-phosphotransferase (EC 2.7.1.11), encoded by Fusobacterium_necrophorum_subsp_funduliforme_1_1_36S__.RAST.CDS.131. MetaNetX MNXR4174.
- ATP + alpha-D-Ribose 5-phosphate <=> AMP + proton + 5-Phospho-alpha-D-ribose 1-diphosphate in the cytosol. Phosphoribosylpyrophosphate Synthetase (EC 2.7.6.1), encoded by Fusobacterium_necrophorum_subsp_funduliforme_1_1_36S__.RAST.CDS.646. MetaNetX MNXR103215.
- alpha-D-Ribose 5-phosphate <=> D-ribulose 5-phosphate(2-) in the cytosol. Ribose-5-Phosphate Isomerase (EC 5.3.1.6), encoded by Fusobacterium_necrophorum_subsp_funduliforme_1_1_36S__.RAST.CDS.1099. MetaNetX MNXR104084.
- D-ribulose 5-phosphate(2-) <=> D-xylulose 5-phosphate(2-) in the cytosol. Ribulose 5-Phosphate 3-Epimerase (EC 5.1.3.1), encoded by Fusobacterium_necrophorum_subsp_funduliforme_1_1_36S__.RAST.CDS.2097. KEGG R01529; MetaNetX MNXR104083.

Subsystem: Pentose phosphate pathway